Glycerophospholipid metabolism in Saccharomyces cerevisiae S288C (part 1 of 2)
Subsystem of Model Exported from COBRA Toolbox (hongzhonglu/yeast_GEM_multi_omics_analysis), a genome-scale metabolic model of Saccharomyces cerevisiae S288C. It holds 156 reactions and 21 genes.

1. glycerol-3-phosphate dehydrogenase (fad) (r_0490)
   FAD + glycerol 3-phosphate + H+ => dihydroxyacetone phosphate + FADH2  (cytoplasm)
   Genes: GUT2 [YIL155C]
   Note: model.S(606,384) curated (PR #222)

2. glycerol-3-phosphate dehydrogenase (NAD) (r_0491)
   dihydroxyacetone phosphate + H+ + NADH => glycerol 3-phosphate + NAD  (cytoplasm)
   Genes: GPD1 [YDL022W] or GPD2 [YOL059W]

3. phosphoethanolamine cytidyltransferase (r_0885)
   CTP + H+ + O-phosphoethanolamine => CDP-ethanolamine + diphosphate  (cytoplasm)
   Genes: ECT1 [YGR007W]

4. acyl dhap reductase (16:0), ER membrane (r_2324)
   H+ + NADPH + acylglycerone phosphate (16:0) => NADP(+) + 1-acyl-sn-glycerol 3-phosphate (16:0)  (cytoplasm)
   Genes: AYR1 [YIL124W]

5. acyl dhap reductase (16:1), ER membrane (r_2325)
   H+ + NADPH + acylglycerone phosphate (16:1) => NADP(+) + 1-acyl-sn-glycerol 3-phosphate (16:1)  (cytoplasm)
   Genes: AYR1 [YIL124W]

6. acyl dhap reductase (18:0), ER membrane (r_2326)
   H+ + NADPH + acylglycerone phosphate (18:0) => NADP(+) + 1-acyl-sn-glycerol 3-phosphate (18:0)  (cytoplasm)
   Genes: AYR1 [YIL124W]

7. acyl dhap reductase (18:1), ER membrane (r_2327)
   H+ + NADPH + acylglycerone phosphate (18:1) => NADP(+) + 1-acyl-sn-glycerol 3-phosphate (18:1)  (cytoplasm)
   Genes: AYR1 [YIL124W]

8. acyl dhap reductase (16:0), lipid particle (r_2328)
   H+ + acylglycerone phosphate (16:0) + NADPH => 1-acyl-sn-glycerol 3-phosphate (16:0) + NADP(+)  (cytoplasm)
   Genes: AYR1 [YIL124W]

9. acyl dhap reductase (16:1), lipid particle (r_2329)
   H+ + acylglycerone phosphate (16:1) + NADPH => 1-acyl-sn-glycerol 3-phosphate (16:1) + NADP(+)  (cytoplasm)
   Genes: AYR1 [YIL124W]

10. acyl dhap reductase (18:0), lipid particle (r_2330)
   H+ + acylglycerone phosphate (18:0) + NADPH => 1-acyl-sn-glycerol 3-phosphate (18:0) + NADP(+)  (cytoplasm)
   Genes: AYR1 [YIL124W]

11. acyl dhap reductase (18:1), lipid particle (r_2331)
   H+ + acylglycerone phosphate (18:1) + NADPH => 1-acyl-sn-glycerol 3-phosphate (18:1) + NADP(+)  (cytoplasm)
   Genes: AYR1 [YIL124W]

12. CDP-diacylglycerol synthase (1-16:0, 2-16:1), ER membrane (r_2432)
   H+ + phosphatidate (1-16:0, 2-16:1) + CTP <=> diphosphate + CDP-diacylglycerol (1-16:0, 2-16:1)  (cytoplasm)
   Genes: CDS1 [YBR029C]

13. PS synthase (1-16:0, 2-16:1), ER membrane (r_2446)
   CDP-diacylglycerol (1-16:0, 2-16:1) + L-serine => 2 H+ + CMP + phosphatidyl-L-serine (1-16:0, 2-16:1)  (cytoplasm)
   Genes: CHO1 [YER026C]
   Note: model.S(1281,1138) curated (PR #222)

14. CDP-diacylglycerol synthase (1-16:1, 2-16:1), ER membrane (r_2433)
   H+ + phosphatidate (1-16:1, 2-16:1) + CTP <=> diphosphate + CDP-diacylglycerol (1-16:1, 2-16:1)  (cytoplasm)
   Genes: CDS1 [YBR029C]

15. PS synthase (1-16:1, 2-16:1), ER membrane (r_2447)
   CDP-diacylglycerol (1-16:1, 2-16:1) + L-serine => 2 H+ + CMP + phosphatidyl-L-serine (1-16:1, 2-16:1)  (cytoplasm)
   Genes: CHO1 [YER026C]
   Note: model.S(1281,1139) curated (PR #222)

16. CDP-diacylglycerol synthase (1-18:0, 2-16:1), ER membrane (r_2434)
   H+ + phosphatidate (1-18:0, 2-16:1) + CTP <=> diphosphate + CDP-diacylglycerol (1-18:0, 2-16:1)  (cytoplasm)
   Genes: CDS1 [YBR029C]

17. PS synthase (1-18:0, 2-16:1), ER membrane (r_2448)
   CDP-diacylglycerol (1-18:0, 2-16:1) + L-serine => 2 H+ + CMP + phosphatidyl-L-serine (1-18:0, 2-16:1)  (cytoplasm)
   Genes: CHO1 [YER026C]
   Note: model.S(1281,1140) curated (PR #222)

18. CDP-diacylglycerol synthase (1-18:1, 2-16:1), ER membrane (r_2435)
   H+ + phosphatidate (1-18:1, 2-16:1) + CTP <=> diphosphate + CDP-diacylglycerol (1-18:1, 2-16:1)  (cytoplasm)
   Genes: CDS1 [YBR029C]

19. PS synthase (1-18:1, 2-16:1), ER membrane (r_2449)
   CDP-diacylglycerol (1-18:1, 2-16:1) + L-serine => 2 H+ + CMP + phosphatidyl-L-serine (1-18:1, 2-16:1)  (cytoplasm)
   Genes: CHO1 [YER026C]
   Note: model.S(1281,1141) curated (PR #222)

20. CDP-diacylglycerol synthase (1-16:0, 2-18:1), ER membrane (r_2436)
   H+ + phosphatidate (1-16:0, 2-18:1) + CTP <=> diphosphate + CDP-diacylglycerol (1-16:0, 2-18:1)  (cytoplasm)
   Genes: CDS1 [YBR029C]

21. PS synthase (1-16:0, 2-18:1), ER membrane (r_2450)
   CDP-diacylglycerol (1-16:0, 2-18:1) + L-serine => 2 H+ + CMP + phosphatidyl-L-serine (1-16:0, 2-18:1)  (cytoplasm)
   Genes: CHO1 [YER026C]
   Note: model.S(1281,1142) curated (PR #222)

22. CDP-diacylglycerol synthase (1-16:0, 2-16:1), mitochondrial membrane (r_2440)
   phosphatidate (1-16:0, 2-16:1) + CTP + H+ <=> diphosphate + CDP-diacylglycerol (1-16:0, 2-16:1)  (cytoplasm)
   Genes: CDS1 [YBR029C]

23. CDP-diacylglycerol synthase (1-16:1, 2-18:1), mitochondrial membrane (r_2445)
   CTP + H+ + phosphatidate (1-16:1, 2-18:1) <=> diphosphate + CDP-diacylglycerol (1-16:1, 2-18:1)  (cytoplasm)
   Genes: CDS1 [YBR029C]

24. PS synthase (1-16:1, 2-18:1), ER membrane (r_2451)
   CDP-diacylglycerol (1-16:1, 2-18:1) + L-serine => 2 H+ + CMP + phosphatidyl-L-serine (1-16:1, 2-18:1)  (cytoplasm)
   Genes: CHO1 [YER026C]
   Note: model.S(1281,1143) curated (PR #222)

25. PS synthase (1-18:0, 2-18:1), ER membrane (r_2452)
   CDP-diacylglycerol (1-18:0, 2-18:1) + L-serine => 2 H+ + CMP + phosphatidyl-L-serine (1-18:0, 2-18:1)  (cytoplasm)
   Genes: CHO1 [YER026C]
   Note: model.S(1281,1144) curated (PR #222)

26. PS synthase (1-18:1, 2-18:1), ER membrane (r_2453)
   CDP-diacylglycerol (1-18:1, 2-18:1) + L-serine => 2 H+ + CMP + phosphatidyl-L-serine (1-18:1, 2-18:1)  (cytoplasm)
   Genes: CHO1 [YER026C]
   Note: model.S(1281,1145) curated (PR #222)

27. PS decarboxylase (1-16:0, 2-16:1), mitochondrial membrane (r_2464)
   phosphatidyl-L-serine (1-16:0, 2-16:1) => CO2 + phosphatidylethanolamine (1-16:0, 2-16:1)  (cytoplasm)
   Genes: PSD1 [YNL169C]
   Note: model.S(1588,1156) curated (PR #222)

28. PS decarboxylase (1-16:1, 2-16:1), mitochondrial membrane (r_2465)
   phosphatidyl-L-serine (1-16:1, 2-16:1) => CO2 + phosphatidylethanolamine (1-16:1, 2-16:1)  (cytoplasm)
   Genes: PSD1 [YNL169C]
   Note: model.S(1588,1157) curated (PR #222)

29. PS decarboxylase (1-18:0, 2-16:1), mitochondrial membrane (r_2466)
   phosphatidyl-L-serine (1-18:0, 2-16:1) => CO2 + phosphatidylethanolamine (1-18:0, 2-16:1)  (cytoplasm)
   Genes: PSD1 [YNL169C]
   Note: model.S(1588,1158) curated (PR #222)

30. PS decarboxylase (1-16:0, 2-18:1), mitochondrial membrane (r_2468)
   phosphatidyl-L-serine (1-16:0, 2-18:1) => CO2 + phosphatidylethanolamine (1-16:0, 2-18:1)  (cytoplasm)
   Genes: PSD1 [YNL169C]
   Note: model.S(1588,1160) curated (PR #222)

31. PE methyltransferase (1-16:0, 2-16:1), ER membrane (r_2488)
   phosphatidylethanolamine (1-16:0, 2-16:1) + S-adenosyl-L-methionine => H+ + S-adenosyl-L-homocysteine + phosphatidyl-N-methylethanolamine (1-16:0, 2-16:1)  (cytoplasm)
   Genes: CHO2 [YGR157W] or OPI3 [YJR073C]

32. phosphatidyl-N-methylethanolamine methyltransferase (1-16:0, 2-16:1), ER membrane (r_2496)
   S-adenosyl-L-methionine + phosphatidyl-N-methylethanolamine (1-16:0, 2-16:1) => H+ + S-adenosyl-L-homocysteine + phosphatidyl-N,N-dimethylethanolamine (1-16:0, 2-16:1)  (cytoplasm)
   Genes: OPI3 [YJR073C]

33. phosphatidyl-N,N-dimethylethanolamine methyltransferase (1-16:0, 2-16:1), ER membrane (r_2504)
   S-adenosyl-L-methionine + phosphatidyl-N,N-dimethylethanolamine (1-16:0, 2-16:1) => H+ + S-adenosyl-L-homocysteine + phosphatidylcholine (1-16:0, 2-16:1)  (cytoplasm)
   Genes: OPI3 [YJR073C]

34. PC phospholipase B (1-16:0, 2-16:1), ER membrane (r_3022)
   H2O + phosphatidylcholine (1-16:0, 2-16:1) => H+ + palmitoleate + 1-acylglycerophosphocholine (16:0)  (cytoplasm)
   Genes: NTE1 [YML059C]

35. LPC phospholipase B (16:0), ER membrane (r_3030)
   H2O + 1-acylglycerophosphocholine (16:0) => H+ + palmitate + sn-glycero-3-phosphocholine  (cytoplasm)
   Genes: NTE1 [YML059C]

36. PE methyltransferase (1-16:1, 2-16:1), ER membrane (r_2489)
   S-adenosyl-L-methionine + phosphatidylethanolamine (1-16:1, 2-16:1) => H+ + S-adenosyl-L-homocysteine + phosphatidyl-N-methylethanolamine (1-16:1, 2-16:1)  (cytoplasm)
   Genes: CHO2 [YGR157W] or OPI3 [YJR073C]

37. phosphatidyl-N-methylethanolamine methyltransferase (1-16:1, 2-16:1), ER membrane (r_2497)
   S-adenosyl-L-methionine + phosphatidyl-N-methylethanolamine (1-16:1, 2-16:1) => H+ + S-adenosyl-L-homocysteine + phosphatidyl-N,N-dimethylethanolamine (1-16:1, 2-16:1)  (cytoplasm)
   Genes: OPI3 [YJR073C]

38. phosphatidyl-N,N-dimethylethanolamine methyltransferase (1-16:1, 2-16:1), ER membrane (r_2505)
   S-adenosyl-L-methionine + phosphatidyl-N,N-dimethylethanolamine (1-16:1, 2-16:1) => H+ + S-adenosyl-L-homocysteine + phosphatidylcholine (1-16:1, 2-16:1)  (cytoplasm)
   Genes: OPI3 [YJR073C]

39. PC phospholipase B (1-16:1, 2-16:1), ER membrane (r_3023)
   H2O + phosphatidylcholine (1-16:1, 2-16:1) => H+ + palmitoleate + 1-acylglycerophosphocholine (16:1)  (cytoplasm)
   Genes: NTE1 [YML059C]

40. LPC phospholipase B (16:1), ER membrane (r_3031)
   H2O + 1-acylglycerophosphocholine (16:1) => H+ + palmitoleate + sn-glycero-3-phosphocholine  (cytoplasm)
   Genes: NTE1 [YML059C]

41. PE methyltransferase (1-18:0, 2-16:1), ER membrane (r_2490)
   S-adenosyl-L-methionine + phosphatidylethanolamine (1-18:0, 2-16:1) => H+ + S-adenosyl-L-homocysteine + phosphatidyl-N-methylethanolamine (1-18:0, 2-16:1)  (cytoplasm)
   Genes: CHO2 [YGR157W] or OPI3 [YJR073C]

42. phosphatidyl-N-methylethanolamine methyltransferase (1-18:0, 2-16:1), ER membrane (r_2498)
   S-adenosyl-L-methionine + phosphatidyl-N-methylethanolamine (1-18:0, 2-16:1) => H+ + S-adenosyl-L-homocysteine + phosphatidyl-N,N-dimethylethanolamine (1-18:0, 2-16:1)  (cytoplasm)
   Genes: OPI3 [YJR073C]

43. phosphatidyl-N,N-dimethylethanolamine methyltransferase (1-18:0, 2-16:1), ER membrane (r_2506)
   S-adenosyl-L-methionine + phosphatidyl-N,N-dimethylethanolamine (1-18:0, 2-16:1) => H+ + S-adenosyl-L-homocysteine + phosphatidylcholine (1-18:0, 2-16:1)  (cytoplasm)
   Genes: OPI3 [YJR073C]

44. PC phospholipase B (1-18:0, 2-16:1), ER membrane (r_3024)
   H2O + phosphatidylcholine (1-18:0, 2-16:1) => H+ + palmitoleate + 1-acylglycerophosphocholine (18:0)  (cytoplasm)
   Genes: NTE1 [YML059C]

45. LPC phospholipase B (18:0), ER membrane (r_3032)
   H2O + 1-acylglycerophosphocholine (18:0) => H+ + stearate + sn-glycero-3-phosphocholine  (cytoplasm)
   Genes: NTE1 [YML059C]

46. PE methyltransferase (1-18:1, 2-16:1), ER membrane (r_2491)
   S-adenosyl-L-methionine + phosphatidylethanolamine (1-18:1, 2-16:1) => H+ + S-adenosyl-L-homocysteine + phosphatidyl-N-methylethanolamine (1-18:1, 2-16:1)  (cytoplasm)
   Genes: CHO2 [YGR157W] or OPI3 [YJR073C]

47. phosphatidyl-N-methylethanolamine methyltransferase (1-18:1, 2-16:1), ER membrane (r_2499)
   S-adenosyl-L-methionine + phosphatidyl-N-methylethanolamine (1-18:1, 2-16:1) => H+ + S-adenosyl-L-homocysteine + phosphatidyl-N,N-dimethylethanolamine (1-18:1, 2-16:1)  (cytoplasm)
   Genes: OPI3 [YJR073C]

48. phosphatidyl-N,N-dimethylethanolamine methyltransferase (1-18:1, 2-16:1), ER membrane (r_2507)
   S-adenosyl-L-methionine + phosphatidyl-N,N-dimethylethanolamine (1-18:1, 2-16:1) => H+ + S-adenosyl-L-homocysteine + phosphatidylcholine (1-18:1, 2-16:1)  (cytoplasm)
   Genes: OPI3 [YJR073C]

49. PC phospholipase B (1-18:1, 2-16:1), ER membrane (r_3025)
   H2O + phosphatidylcholine (1-18:1, 2-16:1) => H+ + palmitoleate + 1-acylglycerophosphocholine (18:1)  (cytoplasm)
   Genes: NTE1 [YML059C]

50. LPC phospholipase B (18:1), ER membrane (r_3033)
   H2O + 1-acylglycerophosphocholine (18:1) => H+ + oleate + sn-glycero-3-phosphocholine  (cytoplasm)
   Genes: NTE1 [YML059C]

51. PE methyltransferase (1-16:0, 2-18:1), ER membrane (r_2492)
   S-adenosyl-L-methionine + phosphatidylethanolamine (1-16:0, 2-18:1) => H+ + S-adenosyl-L-homocysteine + phosphatidyl-N-methylethanolamine (1-16:0, 2-18:1)  (cytoplasm)
   Genes: CHO2 [YGR157W] or OPI3 [YJR073C]

52. phosphatidyl-N-methylethanolamine methyltransferase (1-16:0, 2-18:1), ER membrane (r_2500)
   S-adenosyl-L-methionine + phosphatidyl-N-methylethanolamine (1-16:0, 2-18:1) => H+ + S-adenosyl-L-homocysteine + phosphatidyl-N,N-dimethylethanolamine (1-16:0, 2-18:1)  (cytoplasm)
   Genes: OPI3 [YJR073C]

53. phosphatidyl-N,N-dimethylethanolamine methyltransferase (1-16:0, 2-18:1), ER membrane (r_2508)
   S-adenosyl-L-methionine + phosphatidyl-N,N-dimethylethanolamine (1-16:0, 2-18:1) => H+ + S-adenosyl-L-homocysteine + phosphatidylcholine (1-16:0, 2-18:1)  (cytoplasm)
   Genes: OPI3 [YJR073C]

54. PC phospholipase B (1-16:0, 2-18:1), ER membrane (r_3026)
   H2O + phosphatidylcholine (1-16:0, 2-18:1) => H+ + oleate + 1-acylglycerophosphocholine (16:0)  (cytoplasm)
   Genes: NTE1 [YML059C]

55. PE methyltransferase (1-16:1, 2-18:1), ER membrane (r_2493)
   S-adenosyl-L-methionine + phosphatidylethanolamine (1-16:1, 2-18:1) => H+ + S-adenosyl-L-homocysteine + phosphatidyl-N-methylethanolamine (1-16:1, 2-18:1)  (cytoplasm)
   Genes: CHO2 [YGR157W] or OPI3 [YJR073C]

56. phosphatidyl-N-methylethanolamine methyltransferase (1-16:1, 2-18:1), ER membrane (r_2501)
   S-adenosyl-L-methionine + phosphatidyl-N-methylethanolamine (1-16:1, 2-18:1) => H+ + S-adenosyl-L-homocysteine + phosphatidyl-N,N-dimethylethanolamine (1-16:1, 2-18:1)  (cytoplasm)
   Genes: OPI3 [YJR073C]

57. phosphatidyl-N,N-dimethylethanolamine methyltransferase (1-16:1, 2-18:1), ER membrane (r_2509)
   S-adenosyl-L-methionine + phosphatidyl-N,N-dimethylethanolamine (1-16:1, 2-18:1) => H+ + S-adenosyl-L-homocysteine + phosphatidylcholine (1-16:1, 2-18:1)  (cytoplasm)
   Genes: OPI3 [YJR073C]

58. PC phospholipase B (1-16:1, 2-18:1), ER membrane (r_3027)
   H2O + phosphatidylcholine (1-16:1, 2-18:1) => H+ + oleate + 1-acylglycerophosphocholine (16:1)  (cytoplasm)
   Genes: NTE1 [YML059C]

59. PE methyltransferase (1-18:0, 2-18:1), ER membrane (r_2494)
   S-adenosyl-L-methionine + phosphatidylethanolamine (1-18:0, 2-18:1) => H+ + S-adenosyl-L-homocysteine + phosphatidyl-N-methylethanolamine (1-18:0, 2-18:1)  (cytoplasm)
   Genes: CHO2 [YGR157W] or OPI3 [YJR073C]

60. phosphatidyl-N-methylethanolamine methyltransferase (1-18:0, 2-18:1), ER membrane (r_2502)
   S-adenosyl-L-methionine + phosphatidyl-N-methylethanolamine (1-18:0, 2-18:1) => H+ + S-adenosyl-L-homocysteine + phosphatidyl-N,N-dimethylethanolamine (1-18:0, 2-18:1)  (cytoplasm)
   Genes: OPI3 [YJR073C]

61. phosphatidyl-N,N-dimethylethanolamine methyltransferase (1-18:0, 2-18:1), ER membrane (r_2510)
   S-adenosyl-L-methionine + phosphatidyl-N,N-dimethylethanolamine (1-18:0, 2-18:1) => H+ + S-adenosyl-L-homocysteine + phosphatidylcholine (1-18:0, 2-18:1)  (cytoplasm)
   Genes: OPI3 [YJR073C]

62. PC phospholipase B (1-18:0, 2-18:1), ER membrane (r_3028)
   H2O + phosphatidylcholine (1-18:0, 2-18:1) => H+ + oleate + 1-acylglycerophosphocholine (18:0)  (cytoplasm)
   Genes: NTE1 [YML059C]

63. PE methyltransferase (1-18:1, 2-18:1), ER membrane (r_2495)
   S-adenosyl-L-methionine + phosphatidylethanolamine (1-18:1, 2-18:1) => H+ + S-adenosyl-L-homocysteine + phosphatidyl-N-methylethanolamine (1-18:1, 2-18:1)  (cytoplasm)
   Genes: CHO2 [YGR157W] or OPI3 [YJR073C]

64. phosphatidyl-N-methylethanolamine methyltransferase (1-18:1, 2-18:1), ER membrane (r_2503)
   S-adenosyl-L-methionine + phosphatidyl-N-methylethanolamine (1-18:1, 2-18:1) => H+ + S-adenosyl-L-homocysteine + phosphatidyl-N,N-dimethylethanolamine (1-18:1, 2-18:1)  (cytoplasm)
   Genes: OPI3 [YJR073C]

65. phosphatidyl-N,N-dimethylethanolamine methyltransferase (1-18:1, 2-18:1), ER membrane (r_2511)
   S-adenosyl-L-methionine + phosphatidyl-N,N-dimethylethanolamine (1-18:1, 2-18:1) => H+ + S-adenosyl-L-homocysteine + phosphatidylcholine (1-18:1, 2-18:1)  (cytoplasm)
   Genes: OPI3 [YJR073C]

66. PC phospholipase B (1-18:1, 2-18:1), ER membrane (r_3029)
   H2O + phosphatidylcholine (1-18:1, 2-18:1) => H+ + oleate + 1-acylglycerophosphocholine (18:1)  (cytoplasm)
   Genes: NTE1 [YML059C]

67. CL synthase (1-16:0, 2-18:1, 3-16:0, 4-18:1), mitochondrial membrane (r_2576)
   CDP-diacylglycerol (1-16:0, 2-18:1) + phosphatidylglycerol (1-16:0, 2-18:1) => 2 H+ + CMP + cardiolipin (1-16:0, 2-18:1, 3-16:0, 4-18:1)  (cytoplasm)
   Genes: CRD1 [YDL142C]
   Note: model.S(1588,1268) curated (PR #222)

68. CL (1-16:0, 2-18:1, 3-16:0, 4-18:1) phospholipase (1-position), mitochondrial membrane (r_2600)
   H2O + cardiolipin (1-16:0, 2-18:1, 3-16:0, 4-18:1) => H+ + palmitate + monolysocardiolipin (2-18:1, 3-16:0, 4-18:1)  (cytoplasm)
   Genes: CLD1 [YGR110W]

69. CL (1-16:0, 2-18:1, 3-16:0, 4-18:1) phospholipase (3-position), mitochondrial membrane (r_2616)
   H2O + cardiolipin (1-16:0, 2-18:1, 3-16:0, 4-18:1) => H+ + palmitate + monolysocardiolipin (1-16:0, 2-18:1, 4-18:1)  (cytoplasm)
   Genes: CLD1 [YGR110W]

70. CL (1-16:0, 2-16:1, 3-16:0, 4-16:1) phospholipase (1-position), mitochondrial membrane (r_2584)
   H2O + cardiolipin (1-16:0, 2-16:1, 3-16:0, 4-16:1) => H+ + monolysocardiolipin (2-16:1, 3-16:0, 4-16:1) + palmitate  (cytoplasm)
   Genes: CLD1 [YGR110W]

71. MLCL (2-16:1, 3-16:0, 4-16:1):PC (1-16:1, 2-18:1) acyltransferase, mitochondrial membrane (r_2625)
   monolysocardiolipin (2-16:1, 3-16:0, 4-16:1) + phosphatidylcholine (1-16:1, 2-18:1) <=> cardiolipin (1-18:1, 2-16:1, 3-16:0, 4-16:1) + 1-acylglycerophosphocholine (16:1)  (cytoplasm)
   Genes: TAZ1 [YPR140W]

72. CL (1-18:1, 2-16:1, 3-16:0, 4-16:1) phospholipase (3-position), mitochondrial membrane (r_2611)
   H2O + cardiolipin (1-18:1, 2-16:1, 3-16:0, 4-16:1) => H+ + palmitate + monolysocardiolipin (1-18:1, 2-16:1, 4-16:1)  (cytoplasm)
   Genes: CLD1 [YGR110W]

73. MLCL (1-18:1, 2-16:1, 4-16:1):PC (1-16:0, 2-16:1) acyltransferase, mitochondrial membrane (r_2764)
   monolysocardiolipin (1-18:1, 2-16:1, 4-16:1) + phosphatidylcholine (1-16:0, 2-16:1) <=> cardiolipin (1-18:1, 2-16:1, 3-16:1, 4-16:1) + 1-acylglycerophosphocholine (16:0)  (cytoplasm)
   Genes: TAZ1 [YPR140W]

74. MLCL (2-16:1, 3-16:1, 4-16:1):PC (1-16:1, 2-18:1) acyltransferase, mitochondrial membrane (r_2633)
   monolysocardiolipin (2-16:1, 3-16:1, 4-16:1) + phosphatidylcholine (1-16:1, 2-18:1) <=> cardiolipin (1-18:1, 2-16:1, 3-16:1, 4-16:1) + 1-acylglycerophosphocholine (16:1)  (cytoplasm)
   Genes: TAZ1 [YPR140W]

75. lysoPC acyltransferase (1-16:1, 2-16:1), mitochondrial membrane (r_2814)
   1-acylglycerophosphocholine (16:1) + palmitoleoyl-CoA(4-) => phosphatidylcholine (1-16:1, 2-16:1) + CoA  (cytoplasm)

76. lysoPC acyltransferase (1-16:1, 2-18:1), mitochondrial membrane (r_2815)
   1-acylglycerophosphocholine (16:1) + oleoyl-CoA => phosphatidylcholine (1-16:1, 2-18:1) + CoA  (cytoplasm)

77. MLCL (2-16:1, 3-16:1, 4-16:1):PC (1-16:0, 2-16:1) acyltransferase, mitochondrial membrane (r_2628)
   monolysocardiolipin (2-16:1, 3-16:1, 4-16:1) + phosphatidylcholine (1-16:0, 2-16:1) <=> cardiolipin (1-16:1, 2-16:1, 3-16:1, 4-16:1) + 1-acylglycerophosphocholine (16:0)  (cytoplasm)
   Genes: TAZ1 [YPR140W]

78. MLCL (1-16:1, 2-16:1, 4-16:1):PC (1-18:1, 2-16:1) acyltransferase, mitochondrial membrane (r_2735)
   monolysocardiolipin (1-16:1, 2-16:1, 4-16:1) + phosphatidylcholine (1-18:1, 2-16:1) <=> cardiolipin (1-16:1, 2-16:1, 3-16:1, 4-16:1) + 1-acylglycerophosphocholine (18:1)  (cytoplasm)
   Genes: TAZ1 [YPR140W]